One subsystem of P3_C4 (Mvgnu/glyclact), a genome-scale metabolic model of an organism or community that the file does not name: 3 reactions and 2 genes.
The model file names no subsystems; reactions are grouped by the subsystem or pathway that their identifiers have in BiGG, VMH, KEGG or MetaCyc, so a group may be only a fragment of its pathway.

- 2-(alpha-Hydroxyethyl)thiamine diphosphate + Pyruvate => (S)-2-Acetolactate + Thiamine diphosphate in the cytosol. Acetolactate synthase (step 2), encoded by ACBEEBDG_03474.
- (S)-2-Aceto-2-hydroxybutanoate => (R)-3-Hydroxy-3-methyl-2-oxopentanoate in the cytosol. Ketol-acid reductoisomerase, encoded by ACBEEBDG_00459.
- (R)-3-Hydroxy-3-methyl-2-oxopentanoate + H+ + Nicotinamide adenine dinucleotide phosphate - reduced => (R)-2,3-Dihydroxy-3-methylpentanoate + Nicotinamide adenine dinucleotide phosphate in the cytosol. Ketol-acid reductoisomerase, (R)-2,3-Dihydroxy-3-methylpentanoate forming, encoded by ACBEEBDG_00459.

Subsystem: Amino acid metabolism: Valine, Leucine and Isoleucine biosynthesis